Tryptophan metabolism in Klebsiella pneumoniae subsp pneumoniae DSM 30104
Subsystem of AGORA2 Klebsiella pneumoniae subsp pneumoniae DSM 30104, a genome-scale metabolic model of Klebsiella pneumoniae subsp pneumoniae DSM 30104, version 2.01. It holds 16 reactions and 28 genes.
Reactions are grouped by the subsystem they have in other AGORA2 strains.

1. 5-Hydroxy-L-Tryptophan Decarboxy-Lyase, EC 4.1.1.28
   5-hydroxy-L-tryptophan + H+ → CO2 + Serotonin  (cytoplasm)
   Genes: UUU_RS01115 or WP_025861519.1

2. 5-Hydroxykynurenamine Decarboxy-Lyase, EC 4.1.1.28
   5-hydroxykynurenine + H+ → 5-Hydroxykynurenamine + CO2  (cytoplasm)
   Genes: UUU_RS01115 or WP_025861519.1

3. Acetyl Coenzyme A C-Acetyltransferase, EC 2.3.1.9
   2 Acetyl-CoA ⇌ Acetoacetyl-CoA + CoA  (cytoplasm)
   Genes: UUU_RS07625 or UUU_RS03695 or UUU_RS00835 or UUU_RS05070 or WP_004150456.1 or WP_004148393.1 or WP_002916052.1 or UUU_RS05070 or UUU_RS00835 or UUU_RS03695 or WP_002913358.1 or WP_004148223.1 or UUU_RS07625 or UUU_RS08205

4. anthranilate synthase, EC 4.1.3.27
   chorismate + L-glutamine → anthranilate + L-glutamate + H+ + Pyruvate  (cytoplasm)
   Genes: UUU_RS08585 and UUU_RS08590

5. anthranilate phosphoribosyltransferase, EC 2.4.2.18
   anthranilate + 5-Phospho-alpha-D-ribose 1-diphosphate → Diphosphate + N-(5-Phospho-D-ribosyl)anthranilate  (cytoplasm)
   Genes: UUU_RS08590

6. phosphoribosylanthranilate isomerase, EC 5.3.1.24
   N-(5-Phospho-D-ribosyl)anthranilate ⇌ 1-(2-Carboxyphenylamino)-1-deoxy-D-ribulose 5-phosphate  (cytoplasm)
   Genes: UUU_RS08595

7. indole-3-glycerol-phosphate synthase, EC 4.1.1.48
   1-(2-Carboxyphenylamino)-1-deoxy-D-ribulose 5-phosphate + H+ → C-(3-Indolyl)-glycerol 3-phosphate + CO2 + H2O  (cytoplasm)
   Genes: UUU_RS08595

8. tryptophan synthase (indoleglycerol phosphate), EC 4.2.1.20
   C-(3-Indolyl)-glycerol 3-phosphate + L-serine → Glyceraldehyde 3-phosphate + H2O + L-tryptophan  (cytoplasm)
   Genes: (UUU_RS08600 and UUU_RS0118060) or UUU_RS00470 or UUU_RS11195 or WP_004150565.1

9. (1S,2R)-1-C-(indol-3-yl)glycerol 3-phosphate, EC 4.2.1.20
   C-(3-Indolyl)-glycerol 3-phosphate ⇌ Glyceraldehyde 3-phosphate + Indole  (cytoplasm)
   Genes: (UUU_RS0118060 and UUU_RS08600) or UUU_RS11195 or UUU_RS00470 or WP_004150565.1

10. tryptophan synthase (indole), EC 4.2.1.122, 4.2.1.20
   Indole + L-serine → H2O + L-tryptophan  (cytoplasm)
   Genes: (UUU_RS08600 and UUU_RS0118060) or UUU_RS11195 or UUU_RS00470 or WP_004150565.1

11. L-Tryptophan Decarboxy-Lyase, EC 4.1.1.28
   H+ + L-tryptophan → CO2 + Tryptamine  (cytoplasm)
   Genes: WP_025861519.1 or UUU_RS01115

12. anthranilate synthase 2, EC 4.1.3.27
   chorismate + Ammonium → anthranilate + H2O + H+ + Pyruvate  (cytoplasm)
   Genes: UUU_RS08585 and UUU_RS08590

13. 5-(2-Formylethyl)-4,6-dihydroxypicolinate: NADP+ Oxidoreductase
   5-(beta-Formylethyl)-4,6-dihydroxypicolinate + H2O + NADP+ ⇌ 5-(beta-Carboxyethyl)-4,6-dihydroxypicolinate + 2 H+ + NADPH  (cytoplasm)
   Genes: WP_002913227.1 or WP_002920570.1 or UUU_RS07530 or WP_032443886.1 or UUU_RS02355

14. 5-(2-Formylethyl)-4,6-dihydroxypicolinate: NAD+ Oxidoreductase
   5-(beta-Formylethyl)-4,6-dihydroxypicolinate + H2O + NAD+ ⇌ 5-(beta-Carboxyethyl)-4,6-dihydroxypicolinate + 2 H+ + NADH  (cytoplasm)
   Genes: WP_032443886.1 or UUU_RS02355 or WP_002920570.1 or WP_002913227.1 or UUU_RS07530

15. Catalase, EC 1.11.1.6
   2 3-hydroxyanthranilate + 4 O2 → Cinnavalininate + 2 Hydrogen peroxide + 4 H+ + 2 superoxide  (cytoplasm)
   Genes: UUU_RS08625

16. Picolinic Acid Decarboxylase, EC 4.1.1.45
   cis,cis-2-amino-3-(3-oxoprop-1-enyl)but-2-enedioate + H+ → 2-aminomuconate 6-semialdehyde(1-) + CO2  (cytoplasm)
   Genes: WP_004148802.1 or WP_002920331.1

Genes: UUU_RS01115, WP_025861519.1, UUU_RS07625, UUU_RS03695, UUU_RS00835, UUU_RS05070, WP_004150456.1, WP_004148393.1, WP_002916052.1, WP_002913358.1, WP_004148223.1, UUU_RS08205, UUU_RS08590, UUU_RS08585, WP_002913227.1, WP_002920570.1, UUU_RS07530, WP_032443886.1, UUU_RS02355, UUU_RS08625, UUU_RS08595, WP_004148802.1, WP_002920331.1, UUU_RS08600, UUU_RS0118060, UUU_RS00470, UUU_RS11195, WP_004150565.1